De Novo Triacylglycerol Biosynthesis TG(18:0/20:3(5Z,8Z,11Z)/22:1(13Z)) (SMP0065998, PW067008)

Organism: Mus musculus
Category: Metabolic

Summary:
A triglyceride (TG, triacylglycerol, TAG, or triacylglyceride) is an ester derived from glycerol and three fatty acids. Triglycerides are the main constituents of body fat in humans and other animals, as well as vegetable fat. They are also present in the blood to enable the bidirectional transference of adipose fat and blood glucose from the liver, and are a major component of human skin oils (Wikipedia). De novo biosynthesis of triglycerides is also known as the phosphatidic acid pathway, and it is mainly associated with the liver and adipose tissue. All membrane-localized enzymes are coloured dark green in the image. First, dihydroxyacetone phosphate (or glycerone phosphate) from glycolysis is used by the cytosolic enzyme glycerol-3-phosphate dehydrogenase [NAD(+)] to synthesize sn-glycerol 3-phosphate. Second, the mitochondrial outer membrane enzyme glycerol-3-phosphate acyltransferase esterifies an acyl-group to the sn-1 position of sn-glycerol 3-phosphate to form 1-acyl-sn-glycerol 3-phosphate (lysophosphatidic acid or LPA). The next three steps are localized to the endoplasmic reticulum membrane. The enzyme 1-acyl-sn-glycerol-3-phosphate acyltransferase converts LPA into phosphatidic acid (1,2-diacyl-sn-glycerol 3-phosphate) by esterifying an acyl-group to the sn-2 position of the glycerol backbone. Next, magnesium-dependent phosphatidate phosphatase catalyzes the conversion of phosphatidic acid into diacylglycerol. Last, the enzyme diacylglycerol O-acyltransferase synthesizes triacylglycerol from diacylglycerol and a fatty acyl-CoA.

Steps:
1. NADH + Dihydroxyacetone phosphate + Hydrogen Ion => NAD + Glycerol 3-phosphate; enzyme: Glycerol-3-phosphate dehydrogenase [NAD(+)], cytoplasmic (Gpd1)
2. Stearoyl-CoA + Glycerol 3-phosphate => Coenzyme A + LPA(18:0/0:0); enzyme: Glycerol-3-phosphate acyltransferase 1, mitochondrial (Gpam)
3. Transport: LPA(18:0/0:0) [Mitochondrial Outer Membrane] => LPA(18:0/0:0) [Endoplasmic Reticulum Membrane]
4. LPA(18:0/0:0) + Meadoyl-CoA => Coenzyme A + PA(18:0/20:3(5Z,8Z,11Z)); enzyme: 1-acyl-sn-glycerol-3-phosphate acyltransferase beta (Agpat2)
5. Water + PA(18:0/20:3(5Z,8Z,11Z)) => DG(18:0/20:3(5Z,8Z,11Z)/0:0) + Phosphate; enzyme: Phosphatidate phosphatase LPIN1 (Lpin1)
6. DG(18:0/20:3(5Z,8Z,11Z)/0:0) + Erucoyl-CoA => Coenzyme A + TG(18:0/20:3(5Z,8Z,11Z)/22:1(13Z)); enzyme: Diacylglycerol O-acyltransferase 1 (Dgat1)

Linked pathways:
Glycolysis via Dihydroxyacetone phosphate

Proteins:
Diacylglycerol O-acyltransferase 1 (Dgat1, Q9Z2A7); Glycerol-3-phosphate acyltransferase 1, mitochondrial (Gpam, Q61586); Phosphatidate phosphatase LPIN1 (Lpin1, Q91ZP3); 1-acyl-sn-glycerol-3-phosphate acyltransferase beta (Agpat2, Q8K3K7); Glycerol-3-phosphate dehydrogenase [NAD(+)], cytoplasmic (Gpd1, P13707)

Metabolites:
Coenzyme A; DG(18:0/20:3(5Z,8Z,11Z)/0:0); Dihydroxyacetone phosphate; Erucoyl-CoA; Glycerol 3-phosphate; Hydrogen Ion; LPA(18:0/0:0); Meadoyl-CoA; NAD; NADH; PA(18:0/20:3(5Z,8Z,11Z)); Phosphate; Stearoyl-CoA; TG(18:0/20:3(5Z,8Z,11Z)/22:1(13Z)); Water